4-aminophenol degradation in an organism or community that the file does not name
Subsystem of GCA_013393365.1 (dienerlab/2026_strain_course), a genome-scale metabolic model of an organism or community that the file does not name. It holds 3 reactions and 1 gene.

- H+ + NADH + Maleylacetate -> NAD + 3-Oxoadipate in the cytosol. 3-oxoadipate:NAD+ oxidoreductase (EC 1.3.1.32), encoded by AP022321_1_1345.
- H+ + NADPH + Maleylacetate -> NADP + 3-Oxoadipate in the cytosol. 3-oxoadipate:NADP+ oxidoreductase (EC 1.3.1.32), encoded by AP022321_1_1345.
- H+ + NADH + 5-Methylmaleylacetate -> NAD + 2-Methyl-3-oxoadipate in the cytosol. maleylacetate reductase (EC 1.3.1.32), encoded by AP022321_1_1345.